Pathway: Biosynthesis of secondary metabolites - Leuconostoc citreum (part 1 of 2)
KEGG pathway lci01110
Organism: Leuconostoc citreum (Prokaryotes > Bacteria > Bacilli > Leuconostoc)
Projected from a reference pathway through KEGG orthologs, so not all of it need apply to this organism.
Class: Pathway map

## Menaquinone biosynthesis, chorismate (+ polyprenyl-PP) => menaquinol (module M00116, complete in this genome)
1) Chorismate <=> Isochorismate (R01717, EC 5.4.4.2). Catalysed by menaquinone-specific isochorismate synthase: LCK_00953.
2) Isochorismate <=> 2-Succinyl-5-enolpyruvyl-6-hydroxy-3-cyclohexene-1-carboxylate. Isochorismate + 2-Oxoglutarate <=> 2-Succinyl-5-enolpyruvyl-6-hydroxy-3-cyclohexene-1-carboxylate + CO2 (R08165, EC 2.2.1.9). Catalysed by 2-succinyl-5-enolpyruvyl-6-hydroxy-3-cyclohexene-1-carboxylate synthase: menD (LCK_00952).
3) 2-Succinyl-5-enolpyruvyl-6-hydroxy-3-cyclohexene-1-carboxylate <=> (1R,6R)-6-Hydroxy-2-succinylcyclohexa-2,4-diene-1-carboxylate. 2-Succinyl-5-enolpyruvyl-6-hydroxy-3-cyclohexene-1-carboxylate <=> (1R,6R)-6-Hydroxy-2-succinylcyclohexa-2,4-diene-1-carboxylate + Pyruvate (R08166, EC 4.2.99.20). Catalysed by 2-succinyl-6-hydroxy-2,4-cyclohexadiene-1-carboxylate synthase: LCK_00951.
4) (1R,6R)-6-Hydroxy-2-succinylcyclohexa-2,4-diene-1-carboxylate <=> 2-Succinylbenzoate. 2-Succinylbenzoate + H2O <=> (1R,6R)-6-Hydroxy-2-succinylcyclohexa-2,4-diene-1-carboxylate (R04031, EC 4.2.1.113). Catalysed by o-succinylbenzoate synthase: LCK_00950.
5) 2-Succinylbenzoate <=> 2-Succinylbenzoyl-CoA. ATP + 2-Succinylbenzoate + CoA <=> AMP + Diphosphate + 2-Succinylbenzoyl-CoA (R04030, EC 6.2.1.26). Catalysed by o-succinylbenzoate---CoA ligase: menE (LCK_01676).
6) 2-Succinylbenzoyl-CoA <=> 1,4-Dihydroxy-2-naphthoyl-CoA. 2-Succinylbenzoyl-CoA <=> 1,4-Dihydroxy-2-naphthoyl-CoA + H2O (R07263, EC 4.1.3.36). Catalysed by naphthoate synthase: menB (LCK_01696).
7) 1,4-Dihydroxy-2-naphthoyl-CoA <=> 1,4-Dihydroxy-2-naphthoate. 1,4-Dihydroxy-2-naphthoyl-CoA + H2O <=> 1,4-Dihydroxy-2-naphthoate + CoA (R07262, EC 3.1.2.28). Catalysed by 1,4-dihydroxy-2-naphthoyl-CoA hydrolase: LCK_01697.
8) 1,4-Dihydroxy-2-naphthoate + all-trans-Polyprenyl diphosphate <=> Demethylmenaquinol. all-trans-Polyprenyl diphosphate + 1,4-Dihydroxy-2-naphthoate <=> Demethylmenaquinol + Diphosphate + CO2 (R10757, EC 2.5.1.74). Catalysed by 1,4-dihydroxy-2-naphthoate polyprenyltransferase: LCK_01434.
9) Demethylmenaquinol <=> Menaquinol. Demethylmenaquinol + S-Adenosyl-L-methionine <=> Menaquinol + S-Adenosyl-L-homocysteine (R09736, EC 2.1.1.163). Catalysed by demethylmenaquinone methyltransferase / 2-methoxy-6-polyprenyl-1,4-benzoquinol methylase: ubiE (LCK_01675).

## Threonine biosynthesis, aspartate => homoserine => threonine (module M00018, complete in this genome)
1) L-Aspartate <=> 4-Phospho-L-aspartate. ATP + L-Aspartate <=> ADP + 4-Phospho-L-aspartate (R00480, EC 2.7.2.4). Catalysed by aspartate kinase: LCK_00721.
2) 4-Phospho-L-aspartate <=> L-Aspartate 4-semialdehyde. L-Aspartate 4-semialdehyde + Orthophosphate + NADP+ <=> 4-Phospho-L-aspartate + NADPH + H+ (R02291, EC 1.2.1.11). Catalysed by aspartate-semialdehyde dehydrogenase: asd (LCK_00142).
3) L-Aspartate 4-semialdehyde <=> L-Homoserine. L-Homoserine + NAD+ <=> L-Aspartate 4-semialdehyde + NADH + H+ (R01773, EC 1.1.1.3). Catalysed by homoserine dehydrogenase: hom (LCK_00723). Alternatively: L-Homoserine + NADP+ <=> L-Aspartate 4-semialdehyde + NADPH + H+ (R01775, EC 1.1.1.3). Catalysed by homoserine dehydrogenase: hom.
4) L-Homoserine <=> O-Phospho-L-homoserine. ATP + L-Homoserine <=> ADP + O-Phospho-L-homoserine (R01771, EC 2.7.1.39). Catalysed by homoserine kinase: thrB (LCK_00722).
5) O-Phospho-L-homoserine <=> L-Threonine. O-Phospho-L-homoserine + H2O <=> L-Threonine + Orthophosphate (R01466, EC 4.2.3.1). Catalysed by threonine synthase: thrC (LCK_00724).

## Lycopene biosynthesis, geranylgeranyl-PP => lycopene (module M00097, complete in this genome)
1) Geranylgeranyl diphosphate <=> Prephytoene diphosphate. 2 Geranylgeranyl diphosphate <=> Diphosphate + Prephytoene diphosphate (R02065, EC 2.5.1.32). Catalysed by 15-cis-phytoene synthase: crtM (LCK_00789).
2) Prephytoene diphosphate <=> 15-cis-Phytoene. Prephytoene diphosphate <=> Diphosphate + 15-cis-Phytoene (R04218, EC 2.5.1.32). Catalysed by 15-cis-phytoene synthase: crtM.
3) 15-cis-Phytoene <=> 15,9'-dicis-Phytofluene. Reaction R09653. No gene is listed for this step.
4) 15,9'-dicis-Phytofluene <=> 9,15,9'-tricis-zeta-Carotene. Reaction R09654. No gene is listed for this step.
5) 9,15,9'-tricis-zeta-Carotene <=> 9,9'-dicis-zeta-Carotene. Reaction R09655. No gene is listed for this step.
6) 9,9'-dicis-zeta-Carotene <=> 7,9,9'-tricis-Neurosporene. Reaction R09656. No gene is listed for this step.
7) 7,9,9'-tricis-Neurosporene <=> 7,9,7',9'-tetracis-Lycopene. Reaction R09658. No gene is listed for this step.
8) 7,9,7',9'-tetracis-Lycopene <=> Lycopene. Reaction R07512. No gene is listed for this step.
9) From the product of step 2: 15-cis-Phytoene <=> all-trans-Phytofluene. 15-cis-Phytoene + Acceptor <=> all-trans-Phytofluene + Reduced acceptor (R09692, EC 1.3.99.28, 1.3.99.29, 1.3.99.31). Catalysed by phytoene desaturase: LCK_00788.
10) all-trans-Phytofluene <=> all-trans-zeta-Carotene. all-trans-Phytofluene + Acceptor <=> all-trans-zeta-Carotene + Reduced acceptor (R04787, EC 1.3.99.28, 1.3.99.29, 1.3.99.31). Catalysed by phytoene desaturase: LCK_00788.
11) all-trans-zeta-Carotene <=> all-trans-Neurosporene. all-trans-zeta-Carotene + Reduced acceptor + Oxygen <=> all-trans-Neurosporene + 2 H2O + Acceptor (R04798, EC 1.3.99.26, 1.3.99.28, 1.3.99.31). Catalysed by phytoene desaturase: LCK_00788.
12) all-trans-Neurosporene <=> Lycopene. all-trans-Neurosporene + Reduced acceptor + Oxygen <=> Lycopene + Acceptor + 2 H2O (R04800, EC 1.3.99.26, 1.3.99.31). Catalysed by phytoene desaturase: LCK_00788.

## Leucine biosynthesis, 2-oxoisovalerate => 2-oxoisocaproate (module M00432, complete in this genome)
1) 3-Methyl-2-oxobutanoic acid + Acetyl-CoA <=> alpha-Isopropylmalate. alpha-Isopropylmalate + CoA <=> Acetyl-CoA + 3-Methyl-2-oxobutanoic acid + H2O (R01213, EC 2.3.3.13). Catalysed by 2-isopropylmalate synthase: LCK_01492.
2) alpha-Isopropylmalate <=> (2R,3S)-3-Isopropylmalate. alpha-Isopropylmalate <=> 2-Isopropylmaleate + H2O (R03968, EC 4.2.1.33). Catalysed by 3-isopropylmalate/(R)-2-methylmalate dehydratase large subunit: leuC (LCK_01490); 3-isopropylmalate/(R)-2-methylmalate dehydratase small subunit: leuD (LCK_01489). Then: (2R,3S)-3-Isopropylmalate <=> 2-Isopropylmaleate + H2O (R04001, EC 4.2.1.33). Catalysed by 3-isopropylmalate/(R)-2-methylmalate dehydratase large subunit: leuC; 3-isopropylmalate/(R)-2-methylmalate dehydratase small subunit: leuD.
3) (2R,3S)-3-Isopropylmalate => 4-Methyl-2-oxopentanoate. (2R,3S)-3-Isopropylmalate + NAD+ <=> (2S)-2-Isopropyl-3-oxosuccinate + NADH + H+ (R04426, EC 1.1.1.85). Catalysed by 3-isopropylmalate dehydrogenase: leuB (LCK_01491). Then: 4-Methyl-2-oxopentanoate + CO2 <=> (2S)-2-Isopropyl-3-oxosuccinate (R01652). Non-enzymatic.

## dTDP-L-Rha biosynthesis, Glc-1P => dTDP-L-Rha (module M00793, complete in this genome)
1) D-Glucose 1-phosphate <=> dTDP-glucose. dTTP + D-Glucose 1-phosphate <=> Diphosphate + dTDP-glucose (R02328, EC 2.7.7.24). Catalysed by glucose-1-phosphate thymidylyltransferase: rfbA1 (LCK_00919), rfbA2 (LCK_01195).
2) dTDP-glucose <=> dTDP-4-oxo-6-deoxy-D-glucose. dTDP-glucose <=> dTDP-4-oxo-6-deoxy-D-glucose + H2O (R06513, EC 4.2.1.46). Catalysed by dTDP-glucose 4,6-dehydratase: rfbB (LCK_01193).
3) dTDP-4-oxo-6-deoxy-D-glucose <=> dTDP-4-dehydro-beta-L-rhamnose (R06514, EC 5.1.3.13). Catalysed by dTDP-4-dehydrorhamnose 3,5-epimerase: cpsM (LCK_01194).
4) dTDP-4-dehydro-beta-L-rhamnose <=> dTDP-L-rhamnose. dTDP-L-rhamnose + NADP+ <=> dTDP-4-dehydro-beta-L-rhamnose + NADPH + H+ (R02777, EC 1.1.1.133). Catalysed by dTDP-4-dehydrorhamnose reductase: rfbD (LCK_01192).

## C10-C20 isoprenoid biosynthesis, bacteria (module M00364, complete in this genome)
1) Dimethylallyl diphosphate + Isopentenyl diphosphate <=> Geranyl diphosphate. Dimethylallyl diphosphate + Isopentenyl diphosphate <=> Diphosphate + Geranyl diphosphate (R01658, EC 2.5.1.1). Catalysed by geranylgeranyl diphosphate synthase, type II: ispA (LCK_00481).
2) Geranyl diphosphate + Isopentenyl diphosphate <=> trans,trans-Farnesyl diphosphate. Geranyl diphosphate + Isopentenyl diphosphate <=> Diphosphate + trans,trans-Farnesyl diphosphate (R02003, EC 2.5.1.10). Catalysed by geranylgeranyl diphosphate synthase, type II: ispA.
3) trans,trans-Farnesyl diphosphate + Isopentenyl diphosphate <=> Geranylgeranyl diphosphate. trans,trans-Farnesyl diphosphate + Isopentenyl diphosphate <=> Diphosphate + Geranylgeranyl diphosphate (R02061, EC 2.5.1.29). Catalysed by geranylgeranyl diphosphate synthase, type II: ispA.

## Riboflavin biosynthesis, plants and bacteria, GTP => riboflavin/FMN/FAD (module M00125, partly present)
1) GTP <=> 2,5-Diamino-6-(5-phospho-D-ribosylamino)pyrimidin-4(3H)-one. GTP + 4 H2O <=> Formate + 2,5-Diamino-6-(5-phospho-D-ribosylamino)pyrimidin-4(3H)-one + 2 Orthophosphate (R00425, EC 3.5.4.25). Catalysed by 3,4-dihydroxy 2-butanone 4-phosphate synthase / GTP cyclohydrolase II: ribA (LCK_00764).
2) 2,5-Diamino-6-(5-phospho-D-ribosylamino)pyrimidin-4(3H)-one <=> 5-Amino-6-(5'-phosphoribosylamino)uracil. 2,5-Diamino-6-(5-phospho-D-ribosylamino)pyrimidin-4(3H)-one + H2O <=> 5-Amino-6-(5'-phosphoribosylamino)uracil + Ammonia (R03459, EC 3.5.4.26). Catalysed by diaminohydroxyphosphoribosylaminopyrimidine deaminase / 5-amino-6-(5-phosphoribosylamino)uracil reductase: ribD (LCK_00762).
3) 5-Amino-6-(5'-phosphoribosylamino)uracil <=> 5-Amino-6-(5'-phospho-D-ribitylamino)uracil. 5-Amino-6-(5'-phospho-D-ribitylamino)uracil + NADP+ <=> 5-Amino-6-(5'-phosphoribosylamino)uracil + NADPH + H+ (R03458, EC 1.1.1.193). Catalysed by diaminohydroxyphosphoribosylaminopyrimidine deaminase / 5-amino-6-(5-phosphoribosylamino)uracil reductase: ribD.
4) 5-Amino-6-(5'-phospho-D-ribitylamino)uracil <=> 5-Amino-6-(1-D-ribitylamino)uracil. Reaction R07280. No gene is listed for this step.
5) New starting compound: D-Ribulose 5-phosphate <=> L-3,4-Dihydroxybutan-2-one 4-phosphate. D-Ribulose 5-phosphate <=> L-3,4-Dihydroxybutan-2-one 4-phosphate + Formate (R07281, EC 4.1.99.12). Catalysed by 3,4-dihydroxy 2-butanone 4-phosphate synthase / GTP cyclohydrolase II: ribA.
6) 5-Amino-6-(1-D-ribitylamino)uracil + L-3,4-Dihydroxybutan-2-one 4-phosphate <=> 6,7-Dimethyl-8-(D-ribityl)lumazine. 5-Amino-6-(1-D-ribitylamino)uracil + L-3,4-Dihydroxybutan-2-one 4-phosphate <=> 6,7-Dimethyl-8-(D-ribityl)lumazine + 2 H2O + Orthophosphate (R04457, EC 2.5.1.78). Catalysed by 6,7-dimethyl-8-ribityllumazine synthase: ribH (LCK_00765).
7) 6,7-Dimethyl-8-(D-ribityl)lumazine <=> Riboflavin. 2 6,7-Dimethyl-8-(D-ribityl)lumazine <=> Riboflavin + 5-Amino-6-(1-D-ribitylamino)uracil (R00066, EC 2.5.1.9). Catalysed by riboflavin synthase: ribE (LCK_00763).
8) Riboflavin <=> FMN. ATP + Riboflavin <=> ADP + FMN (R00549, EC 2.7.1.26). Catalysed by riboflavin kinase / FMN adenylyltransferase: ribF (LCK_01094).
9) FMN <=> FAD. ATP + FMN <=> Diphosphate + FAD (R00161, EC 2.7.7.2). Catalysed by riboflavin kinase / FMN adenylyltransferase: ribF.

## Lysine biosynthesis, DAP aminotransferase pathway, aspartate => lysine (module M00527, partly present)
1) L-Aspartate <=> 4-Phospho-L-aspartate. Reaction R00480 (LCK_00721), as in step 1 of module M00018.
2) 4-Phospho-L-aspartate <=> L-Aspartate 4-semialdehyde. Reaction R02291 (asd), as in step 2 of module M00018.
3) L-Aspartate 4-semialdehyde <=> (2S,4S)-4-Hydroxy-2,3,4,5-tetrahydrodipicolinate. L-Aspartate 4-semialdehyde + Pyruvate <=> (2S,4S)-4-Hydroxy-2,3,4,5-tetrahydrodipicolinate + H2O (R10147, EC 4.3.3.7). Catalysed by 4-hydroxy-tetrahydrodipicolinate synthase: dapA (LCK_01153).
4) (2S,4S)-4-Hydroxy-2,3,4,5-tetrahydrodipicolinate <=> 2,3,4,5-Tetrahydrodipicolinate. 2,3,4,5-Tetrahydrodipicolinate + NAD+ + H2O <=> (2S,4S)-4-Hydroxy-2,3,4,5-tetrahydrodipicolinate + NADH + H+ (R04198, EC 1.17.1.8). Catalysed by 4-hydroxy-tetrahydrodipicolinate reductase: dapB (LCK_01152). Alternatively: 2,3,4,5-Tetrahydrodipicolinate + NADP+ + H2O <=> (2S,4S)-4-Hydroxy-2,3,4,5-tetrahydrodipicolinate + NADPH + H+ (R04199, EC 1.17.1.8). Catalysed by 4-hydroxy-tetrahydrodipicolinate reductase: dapB.
5) 2,3,4,5-Tetrahydrodipicolinate <=> LL-2,6-Diaminoheptanedioate. Reaction R07613. No gene is listed for this step.
6) LL-2,6-Diaminoheptanedioate <=> meso-2,6-Diaminoheptanedioate. Reaction R02735. No gene is listed for this step.
7) meso-2,6-Diaminoheptanedioate <=> L-Lysine. meso-2,6-Diaminoheptanedioate <=> L-Lysine + CO2 (R00451, EC 4.1.1.20). Catalysed by diaminopimelate decarboxylase: lysA (LCK_01156).

## Shikimate pathway, phosphoenolpyruvate + erythrose-4P => chorismate (module M00022, partly present)
1) Phosphoenolpyruvate + D-Erythrose 4-phosphate <=> 2-Dehydro-3-deoxy-D-arabino-heptonate 7-phosphate. Phosphoenolpyruvate + D-Erythrose 4-phosphate + H2O <=> 2-Dehydro-3-deoxy-D-arabino-heptonate 7-phosphate + Orthophosphate (R01826, EC 2.5.1.54). Catalysed by 3-deoxy-7-phosphoheptulonate synthase: aroF (LCK_00698).
2) 2-Dehydro-3-deoxy-D-arabino-heptonate 7-phosphate <=> 3-Dehydroquinate. 2-Dehydro-3-deoxy-D-arabino-heptonate 7-phosphate <=> 3-Dehydroquinate + Orthophosphate (R03083, EC 4.2.3.4). Catalysed by 3-dehydroquinate synthase: aroB (LCK_00699).
3) 3-Dehydroquinate <=> 3-Dehydroshikimate. 3-Dehydroquinate <=> 3-Dehydroshikimate + H2O (R03084, EC 4.2.1.10). Catalysed by 3-dehydroquinate dehydratase I: aroD (LCK_00705).
4) 3-Dehydroshikimate <=> Shikimate. Reaction R02413. No gene is listed for this step.
5) Shikimate <=> Shikimate 3-phosphate. ATP + Shikimate <=> ADP + Shikimate 3-phosphate (R02412, EC 2.7.1.71). Catalysed by shikimate kinase: aroK (LCK_00703).
6) Shikimate 3-phosphate <=> 5-O-(1-Carboxyvinyl)-3-phosphoshikimate. Phosphoenolpyruvate + Shikimate 3-phosphate <=> Orthophosphate + 5-O-(1-Carboxyvinyl)-3-phosphoshikimate (R03460, EC 2.5.1.19). Catalysed by 3-phosphoshikimate 1-carboxyvinyltransferase: aroA (LCK_00701).
7) 5-O-(1-Carboxyvinyl)-3-phosphoshikimate <=> Chorismate. 5-O-(1-Carboxyvinyl)-3-phosphoshikimate <=> Chorismate + Orthophosphate (R01714, EC 4.2.3.5). Catalysed by chorismate synthase: aroC (LCK_00700).

## C5 isoprenoid biosynthesis, mevalonate pathway (module M00095, partly present)
1) Acetyl-CoA <=> Acetoacetyl-CoA. 2 Acetyl-CoA <=> CoA + Acetoacetyl-CoA (R00238, EC 2.3.1.9). Catalysed by acetyl-CoA C-acetyltransferase: fadA (LCK_01703).
2) Acetoacetyl-CoA + Acetyl-CoA <=> (S)-3-Hydroxy-3-methylglutaryl-CoA. (S)-3-Hydroxy-3-methylglutaryl-CoA + CoA <=> Acetyl-CoA + H2O + Acetoacetyl-CoA (R01978, EC 2.3.3.10). Catalysed by hydroxymethylglutaryl-CoA synthase: mvaS (LCK_00976).
3) (S)-3-Hydroxy-3-methylglutaryl-CoA <=> (R)-Mevalonate. Reaction R02082. No gene is listed for this step.
4) (R)-Mevalonate <=> (R)-5-Phosphomevalonate. ATP + (R)-Mevalonate <=> ADP + (R)-5-Phosphomevalonate (R02245, EC 2.7.1.36). Catalysed by mevalonate kinase: mvk (LCK_00646).
5) (R)-5-Phosphomevalonate <=> (R)-5-Diphosphomevalonate. ATP + (R)-5-Phosphomevalonate <=> ADP + (R)-5-Diphosphomevalonate (R03245, EC 2.7.4.2). Catalysed by phosphomevalonate kinase: yebA (LCK_00621).
6) (R)-5-Diphosphomevalonate <=> Isopentenyl diphosphate. ATP + (R)-5-Diphosphomevalonate <=> ADP + Orthophosphate + Isopentenyl diphosphate + CO2 (R01121, EC 4.1.1.33). Catalysed by diphosphomevalonate decarboxylase: mvaD (LCK_00622).
7) Isopentenyl diphosphate <=> Dimethylallyl diphosphate (R01123, EC 5.3.3.2). Catalysed by isopentenyl-diphosphate Delta-isomerase: LCK_00620.

## Ornithine-ammonia cycle (module M00978, partly present)
1) Ammonia <=> L-Glutamine. ATP + L-Glutamate + Ammonia <=> ADP + Orthophosphate + L-Glutamine (R00253, EC 6.3.1.2). Catalysed by glutamine synthetase: glnA (LCK_01125).
2) L-Glutamine <=> Carbamoyl phosphate. 2 ATP + L-Glutamine + HCO3- + H2O <=> 2 ADP + Orthophosphate + L-Glutamate + Carbamoyl phosphate (R00575, EC 6.3.5.5). Catalysed by carbamoyl-phosphate synthase large subunit: LCK_00999, pyrAB (LCK_01113); carbamoyl-phosphate synthase small subunit: pyrAA1 (LCK_01000), pyrAA2 (LCK_01114).
3) Carbamoyl phosphate <=> L-Citrulline. Carbamoyl phosphate + L-Ornithine <=> Orthophosphate + L-Citrulline (R01398, EC 2.1.3.3). Catalysed by ornithine carbamoyltransferase: argF (LCK_01167).
4) L-Citrulline <=> N-(L-Arginino)succinate. ATP + L-Citrulline + L-Aspartate <=> AMP + Diphosphate + N-(L-Arginino)succinate (R01954, EC 6.3.4.5). Catalysed by argininosuccinate synthase: argG (LCK_01169).
5) N-(L-Arginino)succinate <=> L-Arginine. N-(L-Arginino)succinate <=> Fumarate + L-Arginine (R01086, EC 4.3.2.1). Catalysed by argininosuccinate lyase: argH (LCK_01168).
6) L-Arginine <=> CO2 + Ammonia. Reaction R13308. No gene is listed for this step.

## Further reactions
* (S)-3-Hydroxy-3-methylglutaryl-CoA <=> (R)-Mevalonate. (R)-Mevalonate + CoA + 2 NAD+ <=> (S)-3-Hydroxy-3-methylglutaryl-CoA + 2 NADH + 2 H+ (R02081, EC 1.1.1.88). Catalysed by hydroxymethylglutaryl-CoA reductase: mvaA (LCK_00238).
* Pyruvate <=> (S)-2-Acetolactate. (S)-2-Acetolactate + CO2 <=> 2 Pyruvate (R00226, EC 2.2.1.6). Catalysed by acetolactate synthase I/II/III large subunit: als (LCK_01334).
* 3-Methyl-2-oxobutanoic acid <=> L-Valine. L-Valine + 2-Oxoglutarate <=> 3-Methyl-2-oxobutanoic acid + L-Glutamate (R01214, EC 2.6.1.42). Catalysed by branched-chain amino acid aminotransferase: ilvE (LCK_01024).
* 2-Oxobutanoate <=> (S)-2-Aceto-2-hydroxybutanoate. Pyruvate + 2-Oxobutanoate <=> (S)-2-Aceto-2-hydroxybutanoate + CO2 (R08648, EC 2.2.1.6). Catalysed by acetolactate synthase I/II/III large subunit: als.
* (S)-3-Methyl-2-oxopentanoic acid <=> L-Isoleucine. L-Isoleucine + 2-Oxoglutarate <=> (S)-3-Methyl-2-oxopentanoic acid + L-Glutamate (R02199, EC 2.6.1.42). Catalysed by branched-chain amino acid aminotransferase: ilvE.
* 3-(Imidazol-4-yl)-2-oxopropyl phosphate <=> L-Histidinol phosphate. L-Histidinol phosphate + 2-Oxoglutarate <=> 3-(Imidazol-4-yl)-2-oxopropyl phosphate + L-Glutamate (R03243, EC 2.6.1.9). Catalysed by histidinol-phosphate aminotransferase: hisC (LCK_01287).
* L-Histidinol phosphate <=> L-Histidinol. L-Histidinol phosphate + H2O <=> L-Histidinol + Orthophosphate (R03013, EC 3.1.3.15). Catalysed by histidinol-phosphatase (PHP family): hisK (LCK_00178).
* Glyoxylate + L-Glutamate <=> 2-Oxoglutarate + Glycine. Glycine + 2-Oxoglutarate <=> Glyoxylate + L-Glutamate (R00372, EC 2.6.1.-). Catalysed by 2-aminoadipate transaminase: LCK_00739.
* Glycine <=> L-Serine. 5,10-Methylenetetrahydrofolate + Glycine + H2O <=> Tetrahydrofolate + L-Serine (R00945, EC 2.1.2.1). Catalysed by glycine hydroxymethyltransferase: glyA (LCK_00725).
* Glycine <=> Ammonia. Glycine + Tetrahydrofolate + NAD+ <=> 5,10-Methylenetetrahydrofolate + Ammonia + CO2 + NADH + H+ (R01221, EC 1.4.1.27). Catalysed by dihydrolipoyl dehydrogenase: lpdA (LCK_00427).
* 2-Methoxy-6-all-trans-polyprenyl-1,4-benzoquinol <=> 5-Methoxy-2-methyl-3-(all-trans-polyprenyl)benzene-1,4-diol. S-Adenosyl-L-methionine + 2-Methoxy-6-all-trans-polyprenyl-1,4-benzoquinol <=> S-Adenosyl-L-homocysteine + 5-Methoxy-2-methyl-3-(all-trans-polyprenyl)benzene-1,4-diol (R09737, EC 2.1.1.201). Catalysed by demethylmenaquinone methyltransferase / 2-methoxy-6-polyprenyl-1,4-benzoquinol methylase: ubiE.
* D-Fructose 6-phosphate <=> D-Mannose 6-phosphate. D-Mannose 6-phosphate <=> D-Fructose 6-phosphate (R00772, EC 5.3.1.8). Catalysed by mannose-6-phosphate isomerase: manA (LCK_01445).
* Anthraniloyl-CoA <=> 2-Methylquinolin-4-ol. Anthraniloyl-CoA + 2 Malonyl-CoA <=> 2-Methylquinolin-4-ol + 3 CO2 + 3 CoA (R12049, EC 2.3.1.-). Catalysed by acyl carrier protein: LCK_00302, LCK_00448.
* L-Methionine <=> S-Adenosyl-L-methionine. Orthophosphate + Diphosphate + S-Adenosyl-L-methionine <=> ATP + L-Methionine + H2O (R00177, EC 2.5.1.6). Catalysed by S-adenosylmethionine synthetase: metK (LCK_01370).
* 2-Dehydropantoate <=> (R)-Pantoate. (R)-Pantoate + NADP+ <=> 2-Dehydropantoate + NADPH + H+ (R02472, EC 1.1.1.169). Catalysed by 2-dehydropantoate 2-reductase: panE1 (LCK_00200), panE2 (LCK_01181).
* Phenylpyruvate <=> L-Phenylalanine. L-Phenylalanine + 2-Oxoglutarate <=> Phenylpyruvate + L-Glutamate (R00694, EC 2.6.1.9). Catalysed by histidinol-phosphate aminotransferase: hisC.
* L-Glutamate + L-Cysteine => gamma-L-Glutamyl-L-cysteine. ATP + L-Glutamate + L-Cysteine <=> ADP + Orthophosphate + gamma-L-Glutamyl-L-cysteine (R00894, EC 6.3.2.2). Catalysed by glutamate---cysteine ligase: LCK_00029.
* trans,trans-Farnesyl diphosphate <=> di-trans,poly-cis-Undecaprenyl diphosphate. trans,trans-Farnesyl diphosphate + 8 Isopentenyl diphosphate <=> di-trans,poly-cis-Undecaprenyl diphosphate + 8 Diphosphate (R06447, EC 2.5.1.31). Catalysed by undecaprenyl diphosphate synthase: uppS (LCK_00629).
* Acyl-carrier protein + Malonyl-CoA <=> Malonyl-[acyl-carrier protein]. Malonyl-CoA + Acyl-carrier protein <=> CoA + Malonyl-[acyl-carrier protein] (R01626, EC 2.3.1.39). Catalysed by [acyl-carrier-protein] S-malonyltransferase: fabD (LCK_00304).
* Acetyl-CoA <=> Malonyl-CoA. ATP + Acetyl-CoA + HCO3- <=> ADP + Orthophosphate + Malonyl-CoA (R00742, EC 6.4.1.2). Catalysed by acetyl-CoA carboxylase, biotin carboxylase subunit: accC (LCK_00309); acetyl-CoA carboxylase carboxyl transferase subunit alpha: accA (LCK_00311); acetyl-CoA carboxylase carboxyl transferase subunit beta: accD (LCK_00310); acetyl-CoA carboxylase biotin carboxyl carrier protein: accB (LCK_00307).
* Malonyl-CoA <=> Dodecanoyl-[acyl-carrier protein]. Malonyl-CoA + Acetyl-CoA <=> Dodecanoyl-[acyl-carrier protein] (R11671). Catalysed by 3-oxoacyl-[acyl-carrier protein] reductase: LCK_00305, LCK_00746, LCK_01398; enoyl-[acyl-carrier protein] reductase I: fabI (LCK_00827); [acyl-carrier-protein] S-malonyltransferase: fabD.
* Pyruvate <=> Phosphoenolpyruvate. ATP + Pyruvate <=> ADP + Phosphoenolpyruvate (R00200, EC 2.7.1.40). Catalysed by pyruvate kinase: pyk (LCK_00708).
* Pyruvate <=> Acetyl-CoA. Pyruvate + CoA + NAD+ <=> Acetyl-CoA + CO2 + NADH + H+ (R00209, EC 1.2.1.104). Catalysed by pyruvate dehydrogenase E1 component subunit alpha: pdhA (LCK_00424); pyruvate dehydrogenase E1 component subunit beta: pdhB (LCK_00425); dihydrolipoyl dehydrogenase: lpdA; pyruvate dehydrogenase E2 component (dihydrolipoyllysine-residue acetyltransferase): pdhC (LCK_00426).
* L-Tyrosine <=> 3-(4-Hydroxyphenyl)pyruvate. L-Tyrosine + 2-Oxoglutarate <=> 3-(4-Hydroxyphenyl)pyruvate + L-Glutamate (R00734, EC 2.6.1.9). Catalysed by histidinol-phosphate aminotransferase: hisC.
* Dimethylallyl diphosphate <=> tRNA containing 6-isopentenyladenosine. Dimethylallyl diphosphate + tRNA adenine <=> Diphosphate + tRNA containing 6-isopentenyladenosine (R01122, EC 2.5.1.75). Catalysed by tRNA dimethylallyltransferase: miaA (LCK_00438).
